One subsystem of Escherichia coli str. K-12 substr. MG1655 (brsynth/rpExtractSink), a genome-scale metabolic model of Escherichia coli K-12: 3 reactions and 3 genes.
The model file names no subsystems; reactions are grouped by the subsystem or pathway that their identifiers have in BiGG, VMH, KEGG or MetaCyc, so a group may be only a fragment of its pathway.

- H2O + alpha,alpha-trehalose 6-phosphate -> D-glucopyranose 6-phosphate + D-glucose in the cytoplasm. R966224A8 (EC 3.2.1.122, 3.2.1.93), encoded by TREC_ECOLI.
- alpha,alpha-trehalose + H2O -> 2 D-glucose in the cytoplasm. RA598F23E (EC 3.2.1.28), encoded by TREF_ECOLI.
- alpha,alpha-trehalose + H2O -> 2 D-glucose in the periplasmic space. RB757EBB (EC 3.2.1.28), encoded by TREA_ECOLI.

Subsystem: seed:Trehalose Uptake and Utilization/Trehalose6P to Glucose and Glucose6P